# 2-Oxocarboxylic acid metabolism - Enhydra lutris kenyoni (northern sea otter)
KEGG pathway elk01210
Organism: Enhydra lutris kenyoni (northern sea otter) (Eukaryotes > Animals > Mammals > Carnivora)
The steps and any description are KEGG's general ones. This genome's genes are matched to them by orthology.
Class: Pathway map

2-Oxocarboxylic acids, also called 2-oxo acids and alpha-keto acids, are the most elementary set of metabolites that includes pyruvate (2-oxopropanoate), 2-oxobutanoate, oxaloacetate (2-oxosuccinate) and 2-oxoglutarate. This diagram illustrates the architecture of chain extension and modification reaction modules for 2-oxocarboxylic acids. The chain extension module RM001 is a tricarboxylic pathway where acetyl-CoA derived carbon is used to extend the chain length by one. The chain modification modules RM002 (including RM032) and RM033, together with a reductive amination step (RC00006 or RC00036), generate basic and branched-chain amino acids, respectively. The modification module RM030 is used in the biosynthesis of glucosinolates, a class of plant secondary metabolites, for conversion to oxime followed by addition of thio-glucose moiety. Furthermore, the chain extension from 2-oxoadipate to 2-oxosuberate is followed by coenzyme B biosynthesis in methonogenic archaea.

Citrate cycle, first carbon oxidation, oxaloacetate => 2-oxoglutarate (module M00010, complete in this genome):
1) Oxaloacetate + Acetyl-CoA => Citrate. Citrate + CoA <=> Acetyl-CoA + H2O + Oxaloacetate (R00351, EC 2.3.3.1). Catalysed by citrate synthase: 111160144.
2) Citrate => Isocitrate. Citrate <=> cis-Aconitate + H2O (R01325, EC 4.2.1.3). Catalysed by aconitate hydratase: 111145972, 111157631. Then: Isocitrate <=> cis-Aconitate + H2O (R01900, EC 4.2.1.3). Catalysed by aconitate hydratase: 111145972, 111157631. Alternatively: Citrate <=> Isocitrate (R01324, EC 4.2.1.3). Catalysed by aconitate hydratase: 111145972, 111157631.
3) Isocitrate => 2-Oxoglutarate. Isocitrate + NADP+ <=> Oxalosuccinate + NADPH + H+ (R01899, EC 1.1.1.42). Catalysed by isocitrate dehydrogenase: IDH1 (111144982), IDH2 (111152653). Then: Oxalosuccinate <=> 2-Oxoglutarate + CO2 (R00268, EC 1.1.1.42). Catalysed by isocitrate dehydrogenase: IDH1, IDH2. Alternatively: Isocitrate + NADP+ <=> 2-Oxoglutarate + CO2 + NADPH + H+ (R00267, EC 1.1.1.42). Catalysed by isocitrate dehydrogenase: IDH1, IDH2. Alternatively: Isocitrate + NAD+ <=> 2-Oxoglutarate + CO2 + NADH + H+ (R00709, EC 1.1.1.41). Catalysed by isocitrate dehydrogenase (NAD+): IDH3G (111139143), IDH3B (111141366), 111149687, IDH3A (111152585).

Further reactions:
- 3-Methyl-2-oxobutanoic acid <=> L-Valine. L-Valine + 2-Oxoglutarate <=> 3-Methyl-2-oxobutanoic acid + L-Glutamate (R01214, EC 2.6.1.42). Catalysed by branched-chain amino acid aminotransferase: 111159981, 111160719.
- (S)-3-Methyl-2-oxopentanoic acid <=> L-Isoleucine. L-Isoleucine + 2-Oxoglutarate <=> (S)-3-Methyl-2-oxopentanoic acid + L-Glutamate (R02199, EC 2.6.1.42). Catalysed by branched-chain amino acid aminotransferase: 111159981, 111160719.
- L-Glutamate => N-Acetyl-L-glutamate. Acetyl-CoA + L-Glutamate <=> CoA + N-Acetyl-L-glutamate (R00259, EC 2.3.1.1). Catalysed by N-acetylglutamate synthase: 111158100.
- N-Acetylornithine => L-Ornithine. N-Acetylornithine + H2O <=> Acetate + L-Ornithine (R00669, EC 3.5.1.14). Catalysed by aminoacylase: 111143997.
- 2-Oxoglutarate <=> L-Glutamate. L-Alanine + 2-Oxoglutarate <=> Pyruvate + L-Glutamate (R00258, EC 2.6.1.2). Catalysed by alanine transaminase: 111146466, 111157355.
- Links 2-Oxoglutarate + L-Phenylalanine and L-Glutamate + Phenylpyruvate. L-Phenylalanine + 2-Oxoglutarate <=> Phenylpyruvate + L-Glutamate (R00694, EC 2.6.1.1). Catalysed by aspartate aminotransferase, cytoplasmic: 111144929; aspartate aminotransferase, mitochondrial: 111157388.
- Links 2-Oxoglutarate + L-Tyrosine and L-Glutamate + 3-(4-Hydroxyphenyl)pyruvate. L-Tyrosine + 2-Oxoglutarate <=> 3-(4-Hydroxyphenyl)pyruvate + L-Glutamate (R00734, EC 2.6.1.1). Catalysed by aspartate aminotransferase, cytoplasmic: 111144929; aspartate aminotransferase, mitochondrial: 111157388.
- 2-Oxoglutarate => Succinyl-CoA. 2-Oxoglutarate + CoA + NAD+ <=> Succinyl-CoA + CO2 + NADH + H+ (R08549, EC 1.2.1.105). Catalysed by 2-oxoglutarate dehydrogenase E1 component: OGDHL (111145064), OGDH (111157029); dihydrolipoyl dehydrogenase: 111155288; 2-oxoglutarate dehydrogenase E2 component (dihydrolipoamide succinyltransferase): 111148511.
- 2-Oxoadipate => Glutaryl-CoA. 2-Oxoadipate + CoA + NAD+ <=> Glutaryl-CoA + CO2 + NADH + H+ (R01933, EC 1.2.1.-). Catalysed by dihydrolipoyl dehydrogenase: 111155288; 2-oxoglutarate dehydrogenase E2 component (dihydrolipoamide succinyltransferase): 111148511; 2-oxoadipate dehydrogenase E1 component: DHTKD1 (111155533).
- 2-Oxoadipate <=> L-2-Aminoadipate. L-2-Aminoadipate + 2-Oxoglutarate <=> 2-Oxoadipate + L-Glutamate (R01939, EC 2.6.1.39). Catalysed by kynurenine/2-aminoadipate aminotransferase: 111156402.
- Pyruvate => Acetyl-CoA. Pyruvate + CoA + NAD+ <=> Acetyl-CoA + CO2 + NADH + H+ (R00209, EC 1.2.1.104). Catalysed by pyruvate dehydrogenase E1 component subunit alpha: PDHA1 (111150409), PDHA2 (111157464); pyruvate dehydrogenase E1 component subunit beta: PDHB (111144180); dihydrolipoyl dehydrogenase: 111155288; pyruvate dehydrogenase E2 component (dihydrolipoyllysine-residue acetyltransferase): 111153737.
- 3-Methyl-2-oxobutanoic acid => 2-Methylpropanoyl-CoA. 3-Methyl-2-oxobutanoic acid + CoA + NAD+ <=> 2-Methylpropanoyl-CoA + CO2 + NADH + H+ (R01210, EC 1.2.1.25). Catalysed by 2-oxoisovalerate dehydrogenase E1 component subunit alpha: BCKDHA (111161410); 2-oxoisovalerate dehydrogenase E1 component subunit beta: 111147848; dihydrolipoyl dehydrogenase: 111155288; 2-oxoisovalerate dehydrogenase E2 component (dihydrolipoyl transacylase): 111143074.
- 2-Oxobutanoate <=> (S)-2-Aminobutanoate. (S)-2-Aminobutanoate + 2-Oxoglutarate <=> 2-Oxobutanoate + L-Glutamate (R10991, EC 2.6.1.42). Catalysed by branched-chain amino acid aminotransferase: 111159981, 111160719.
- 2-Oxobutanoate <=> (S)-2-Aminobutanoate. L-Alanine + 2-Oxobutanoate <=> Pyruvate + (S)-2-Aminobutanoate (R10992, EC 2.6.1.44). Catalysed by alanine-glyoxylate transaminase / (R)-3-amino-2-methylpropionate-pyruvate transaminase: 111141161.
- (S)-3-Methyl-2-oxopentanoic acid => (S)-2-Methylbutanoyl-CoA. (S)-3-Methyl-2-oxopentanoic acid + CoA + NAD+ <=> (S)-2-Methylbutanoyl-CoA + CO2 + NADH + H+ (R03171, EC 1.2.1.25). Catalysed by 2-oxoisovalerate dehydrogenase E1 component subunit alpha: BCKDHA; 2-oxoisovalerate dehydrogenase E1 component subunit beta: 111147848; dihydrolipoyl dehydrogenase: 111155288; 2-oxoisovalerate dehydrogenase E2 component (dihydrolipoyl transacylase): 111143074.
- Oxaloacetate <=> L-Aspartate. L-Aspartate + 2-Oxoglutarate <=> Oxaloacetate + L-Glutamate (R00355, EC 2.6.1.1). Catalysed by aspartate aminotransferase, cytoplasmic: 111144929; aspartate aminotransferase, mitochondrial: 111157388.
- 4-Methyl-2-oxopentanoate <=> L-Leucine. L-Leucine + 2-Oxoglutarate <=> 4-Methyl-2-oxopentanoate + L-Glutamate (R01090, EC 2.6.1.42). Catalysed by branched-chain amino acid aminotransferase: 111159981, 111160719.
- 4-Methyl-2-oxopentanoate => 3-Methylbutanoyl-CoA. 4-Methyl-2-oxopentanoate + CoA + NAD+ <=> 3-Methylbutanoyl-CoA + CO2 + NADH + H+ (R01651, EC 1.2.1.25). Catalysed by 2-oxoisovalerate dehydrogenase E1 component subunit alpha: BCKDHA; 2-oxoisovalerate dehydrogenase E1 component subunit beta: 111147848; dihydrolipoyl dehydrogenase: 111155288; 2-oxoisovalerate dehydrogenase E2 component (dihydrolipoyl transacylase): 111143074.
- L-Alanine <=> Pyruvate. L-Alanine + Glyoxylate <=> Pyruvate + Glycine (R00369, EC 2.6.1.44). Catalysed by alanine-glyoxylate transaminase / (R)-3-amino-2-methylpropionate-pyruvate transaminase: 111141161; alanine-glyoxylate transaminase / serine-glyoxylate transaminase / serine-pyruvate transaminase: AGXT (111144827).
- Links 2-Oxo-5-methylthiopentanoic acid and Homomethionine. 2-Oxo-5-methylthiopentanoic acid + L-Amino acid <=> Homomethionine + 2-Oxo acid (R08622, EC 2.6.1.-). Catalysed by branched-chain amino acid aminotransferase: 111159981, 111160719.
- Links 2-Oxo-6-methylthiohexanoic acid and Dihomomethionine. 2-Oxo-6-methylthiohexanoic acid + L-Amino acid <=> Dihomomethionine + 2-Oxo acid (R08626, EC 2.6.1.-). Catalysed by branched-chain amino acid aminotransferase: 111159981, 111160719.

Modules complete in this genome:
- Lysine degradation, lysine => saccharopine => acetoacetyl-CoA (M00032)
- Citrate cycle, first carbon oxidation, oxaloacetate => 2-oxoglutarate (M00010)
- Citrate cycle, second carbon oxidation, 2-oxoglutarate => oxaloacetate (M00011)
- Pyruvate oxidation, pyruvate => acetyl-CoA (M00307)

Related pathways:
- Citrate cycle (TCA cycle); Arginine biosynthesis; Alanine, aspartate and glutamate metabolism; Glycine, serine and threonine metabolism; Cysteine and methionine metabolism; Valine, leucine and isoleucine biosynthesis; Lysine degradation; Pyruvate metabolism; Propanoate metabolism
